Glycerol and Glycerol-3-phosphate Uptake and Utilization in Shewanella woodyi ATCC 51908
Subsystem of Shewanella_woodyi_ATCC_51908_SEED_model (yw595/SEED), a genome-scale metabolic model of Shewanella woodyi ATCC 51908. It holds 7 reactions and 7 genes.

reaction | equation | compartment | EC | gene rule | PMID
thiosulfate:cyanide sulfurtranserase | HCN + H2S2O3 <=> Sulfite + Thiocyanate | cytosol | 2.8.1.1 | peg.63 | -
ATP:glycerol 3-phosphotransferase | ATP + Glycerol <=> ADP + Glycerol-3-phosphate | cytosol | 2.7.1.30 | peg.4658 | -
sn-Glycero-3-phosphoethanolamine glycerophosphohydrolase | H2O + Glycerophosphoethanolamine <=> Glycerol-3-phosphate + Aminoethanol | cytosol | 3.1.4.46 | (peg.1061) or (peg.4292) | -
sn-Glycerol-3-phosphate:NAD+ 2-oxidoreductase | NAD + Glycerol-3-phosphate <=> NADH + H+ + Glycerone-phosphate | cytosol | 1.1.1.8 | peg.5001 | -
sn-Glycerol-3-phosphate:(acceptor) 2-oxidoreductase | FAD + Glycerol-3-phosphate <=> Glycerone-phosphate + FADH2 | cytosol | 1.1.99.5 | (peg.4464) or (peg.968) | -
sn-Glycerol-3-phosphate:NADP+ 2-oxidoreductase | NADP + Glycerol-3-phosphate <=> NADPH + H+ + Glycerone-phosphate | cytosol | 1.1.1.94 | peg.5001 | -
sn-Glycero-3-phosphocholine glycerophosphohydrolase | H2O + Glycerophosphocholine <=> Glycerol-3-phosphate + Choline | cytosol | 3.1.4.46 | (peg.1061) or (peg.4292) | -